Pentose and glucuronate interconversions - Campylobacter jejuni subsp. jejuni MTVDSCj20
KEGG pathway cjv00040
Organism: Campylobacter jejuni subsp. jejuni MTVDSCj20 (Prokaryotes > Bacteria > Campylobacterota > Campylobacter)
Genes are placed on KEGG's reference pathway by orthology. The organism may not use every step.
Class: Metabolism > Carbohydrate metabolism

Reactions:
- UDP-glucose <=> UDP-glucuronate. UDP-glucose + H2O + 2 NAD+ <=> UDP-glucuronate + 2 NADH + 2 H+ (R00286, EC 1.1.1.22). Catalysed by UDPglucose 6-dehydrogenase: MTVDSCj20_1397, MTVDSCj20_1405.
- D-Glucose 1-phosphate => UDP-glucose. UTP + D-Glucose 1-phosphate <=> Diphosphate + UDP-glucose (R00289, EC 2.7.7.9). Catalysed by UTP--glucose-1-phosphate uridylyltransferase: galU (MTVDSCj20_1496).
- D-Ribulose 5-phosphate <=> D-Xylulose 5-phosphate (R01529, EC 5.1.3.1). Catalysed by ribulose-phosphate 3-epimerase: rpe (MTVDSCj20_0423).
